Inositol phosphate metabolism in Streptococcus mutans TCI 400
Subsystem of AGORA2 Streptococcus mutans TCI 400, a genome-scale metabolic model of Streptococcus mutans TCI 400, version 2.01. It holds 6 reactions and 6 genes.

1. ATP:1D-Myo-Inositol-1, 3, 4, 6-Tetrakisphosphate 5-Phosphotransferase, EC 2.7.1.140
   ATP + myo-inositol 1,3,4,6-tetrakisphosphate(8-) → ADP + proton + myo-inositol 1,3,4,5,6-pentakisphosphate(10-)  (cytosol)
   Genes: WP_002262465.1 or K3Y_RS0100505 or K3Y_RS0106580
   Rhea 12720; KEGG R03478

2. myo-Inositol-hexakisphosphate 6-phosphohydrolase
   Water + myo-inositol hexakisphosphate(12-) ⇌ myo-inositol 1,3,4,5,6-pentakisphosphate(10-) + hydrogenphosphate  (cytosol)
   Genes: K3Y_RS0105620

3. Myo-Inositol 1-Phosphatase, EC 3.1.3.25
   Water + 1D-myo-inositol 1-phosphate(2-) → myo-inositol + hydrogenphosphate  (cytosol)
   Genes: K3Y_RS0105075
   Rhea 27673; KEGG R01185; MetaNetX MNXR101570

4. Myo-Inositol 3-Phosphatase, EC 3.1.3.25
   Water + 1D-myo-inositol 3-phosphate(2-) → myo-inositol + hydrogenphosphate  (cytosol)
   Genes: K3Y_RS0105075
   Rhea 30742; KEGG R01187; MetaNetX MNXR101574

5. Myo-Inositol 4-Phosphatase, EC 3.1.3.25
   Water + 1D-myo-inositol 4-phosphate(2-) → myo-inositol + hydrogenphosphate  (cytosol)
   Genes: K3Y_RS0105075
   Rhea 30738; KEGG R01186; MetaNetX MNXR101579

6. ATP:1-phosphatidyl-1D-myo-inositol-4-phosphate 5-phosphotransferase
   ATP + 1-phosphatidyl-1D-myo-inositol 4-phosphate(3-) ⇌ ADP + proton + phosphatidylinositol 4,5-bisphosphate  (cytosol)
   Genes: I6L88_RS05300 [WP_002264792.1]